One subsystem of filtered-Reactions.tbl (DriesClose/Validation-PaRMMoSaHN), a genome-scale metabolic model of an organism or community that the file does not name: 8 reactions and 3 genes.

1. L-homocysteine hydrogen-sulfide-lyase (deaminating; 2-oxobutanoate-forming), EC 4.4.1.2
   H2O + Homocysteine -> H+ + NH3 + 2-Oxobutyrate + H2S  (cytosol)
   Genes: NOEMGP_01710

2. L-serine hydro-lyase (adding hydrogen sulfide, L-cysteine-forming), EC 4.2.1.22, 4.2.1.21
   H+ + L-Serine + H2S <-> H2O + L-Cysteine  (cytosol)
   Genes: NOEMGP_05160 or NOEMGP_13155

3. L-Cysteine hydrogen-sulfide-lyase (deaminating; pyruvate-forming), EC 4.4.1.1, 4.2.1.15
   H2O + L-Cysteine -> Pyruvate + H+ + NH3 + H2S  (cytosol)
   Genes: NOEMGP_01710

4. L-homocysteine hydrogen-sulfide-lyase, EC 4.4.1.2
   Homocysteine <-> H+ + H2S + 2-Aminobut-2-enoate  (cytosol)
   Genes: NOEMGP_01710

5. 2-Aminobut-2-enoate aminohydrolase (spontaneous), EC 4.4.1.2
   H2O + 2-Aminobut-2-enoate -> NH3 + 2-Oxobutyrate  (cytosol)
   Genes: NOEMGP_01710

6. L-Serine hydro-lyase (adding homocysteine), EC 4.2.1.22, 4.2.1.21
   L-Serine + Homocysteine <-> H2O + Cystathionine  (cytosol)
   Genes: NOEMGP_05160 or NOEMGP_13155

7. L-Serine hydro-lyase (adding homocysteine), EC 4.2.1.22, 4.2.1.21
   L-Serine + Selenohomocysteine <-> H2O + Selenocystathionine  (cytosol)
   Genes: NOEMGP_05160 or NOEMGP_13155

8. L-serine hydro-lyase (adding homocysteine; L-cystathionine-forming), EC 4.2.1.22, 4.2.1.21
   L-Serine + Homocysteine <-> H2O + (2R)-2-azaniumyl-4-{[(2R)-2-azaniumyl-2-carboxylatoethyl]sulfanyl}butanoate  (cytosol)
   Genes: NOEMGP_05160 or NOEMGP_13155

Genes: NOEMGP_01710, NOEMGP_05160, NOEMGP_13155

Subsystem: hydrogen sulfide biosynthesis II (mammalian)